Cardiolipin Biosynthesis CL(12:0/i-15:0/18:2(9Z,11Z)/i-22:0) (SMP0268338)

Organism: Mus musculus
Category: Metabolite Pathway / Metabolic

Description:
Cardiolipin (CL) is an important component of the inner mitochondrial membrane where it constitutes about 20% of the total lipid composition. It is essential for the optimal function of numerous enzymes that are involved in mitochondrial energy metabolism (Wikipedia). Cardiolipin biosynthesis occurs mainly in the mitochondria, but there also exists an alternative synthesis route for CDP-diacylglycerol that takes place in the endoplasmic reticulum. This second route may supplement this pathway. All membrane-localized enzymes are coloured dark green in the image. First, dihydroxyacetone phosphate (or glycerone phosphate) from glycolysis is used by the cytosolic enzyme glycerol-3-phosphate dehydrogenase [NAD(+)] to synthesize sn-glycerol 3-phosphate. Second, the mitochondrial outer membrane enzyme glycerol-3-phosphate acyltransferase esterifies an acyl-group to the sn-1 position of sn-glycerol 3-phosphate to form 1-acyl-sn-glycerol 3-phosphate (lysophosphatidic acid or LPA). Third, the enzyme 1-acyl-sn-glycerol-3-phosphate acyltransferase converts LPA into phosphatidic acid (PA or 1,2-diacyl-sn-glycerol 3-phosphate) by esterifying an acyl-group to the sn-2 position of the glycerol backbone. PA is then transferred to the inner mitochondrial membrane to continue cardiolipin synthesis. Fourth, magnesium-dependent phosphatidate cytidylyltransferase catalyzes the conversion of PA into CDP-diacylglycerol. Fifth, CDP-diacylglycerol--glycerol-3-phosphate 3-phosphatidyltransferase synthesizes phosphatidylglycerophosphate (PGP). Sixth, phosphatidylglycerophosphatase and protein-tyrosine phosphatase dephosphorylates PGP to form phosphatidylglycerol (PG). Last, cardiolipin synthase catalyzes the synthesis of cardiolipin by transferring a phosphatidyl group from a second CDP-diacylglycerol to PG. It requires a divalent metal cation cofactor.

Reactions among these elements:
1. Dihydroxyacetone phosphate + NADH => Glycerol 3-phosphate + NAD; catalysed by Glycerol-3-phosphate dehydrogenase [NAD(+)], cytoplasmic (Gpd1)
2. Lauroyl-CoA + Glycerol 3-phosphate => Coenzyme A + LysoPA(12:0/0:0); catalysed by Glycerol-3-phosphate acyltransferase (Gpam), glycerol-3-phosphate acyltransferase

Proteins:
Glycerol-3-phosphate dehydrogenase [NAD(+)], cytoplasmic (Gpd1, P13707); Glycerol-3-phosphate dehydrogenase [NAD(+)], cytoplasmic (Gpd1, Q5DTS5); 1-Acyl-sn-glycerol-3-phosphate acyltransferase epsilon (Agpat5, Q9D1E8); 1-acyl-sn-glycerol-3-phosphate acyltransferase epsilon (Agpat5, Q8CGN6); Phosphatidate cytidylyltransferase 2 (Cds2, Q99L43); Phosphatidate cytidylyltransferase 2 (Cds2, Q6NSU1); CDP-diacylglycerol--glycerol-3-phosphate 3-phosphatidyltransferase, mitochondrial (Pgs1, Q8BHF7); CDP-diacylglycerol--glycerol-3-phosphate 3-phosphatidyltransferase, mitochondrial (Pgs1, Q8R4R7); Phosphatidylglycerophosphatase and protein-tyrosine phosphatase 1 (Ptpmt1, Q66GT5); Phosphatidylglycerophosphatase and protein-tyrosine phosphatase 1 (Ptpmt1, Q9D622); Glycerol-3-phosphate acyltransferase; Cardiolipin synthase

Genes in the diagram:
Gpam, Crls1

Metabolites:
CDP-DG(18:2(9Z,11Z)/i-22:0); Coenzyme A; Cytidine monophosphate; Cytidine triphosphate; Dihydroxyacetone phosphate; Glycerol 3-phosphate; Hydrogen Ion; Isopentadecanoyl-CoA; Lauroyl-CoA; LysoPA(12:0/0:0); NAD; NADH; PG(16:0/16:0); Phosphate; Pyrophosphate; Water

References:
PMID 3027100, PMID 3755721, PMID 3015943, PMID 1721057, PMID 16682971, PMID 16141072